Biosynthesis of unsaturated fatty acids in Streptococcus equi subsp. equi (strain 4047)
Subsystem of Path2Models BMID000000140215, a genome-scale metabolic model of Streptococcus equi subsp. equi (strain 4047). It holds 6 reactions and 6 genes.
The model assigns no subsystems; reactions are grouped by the KEGG pathway of their KEGG reaction, so a group may be only a fragment of its pathway. Arrows are two-way because the pipeline did not curate directions.

1. R07764 (MNXR148_i), EC 4.2.1.134
   H2O + (2E)-Octadecenoyl-[acp] <-> 3-Hydroxyoctadecanoyl-[acp]  (intracellular)
   Genes: SEQ_0485

2. R07763 (MNXR192_i), EC 1.1.1.100
   H(+) + 3-Oxostearoyl-[acp] + NADPH <-> 3-Hydroxyoctadecanoyl-[acp] + NADP(+)  (intracellular)
   Genes: SEQ_0482 or SEQ_1668

3. R07759 (MNXR60504_i), EC 1.1.1.-, 1.1.1.211, 1.1.1.330
   H(+) + 3-oxooctadecanoyl-CoA(4-) + NADPH <-> 3-hydroxyoctadecanoyl-CoA(4-) + NADP(+)  (intracellular)
   Genes: SEQ_0482 or SEQ_1668

4. R07762 (MNXR36453_i), EC 2.3.1.179, 2.3.1.199, 2.3.1.41
   CO(2) + 3-Oxostearoyl-[acp] + holo-[acyl-carrier protein] <-> carboxyacetyl-[acyl-carrier protein] + palmitoyl-[acyl-carrier protein]  (intracellular)
   Genes: SEQ_0483

5. R07765 (MNXR1839_i), EC 1.3.1.93
   H(+) + NADH(2-) + (2E)-Octadecenoyl-[acp] <-> Octadecanoyl-[acyl-carrier protein] + NAD(+)  (intracellular)
   Genes: SEQ_0480

6. Palmitoyl-CoA hydrolase (MNXR1988_i), EC 3.1.2.2, 3.1.2.22
   H2O + palmitoyl-CoA <-> H(+) + palmitate + CoA  (intracellular)
   Genes: SEQ_1579

Genes: SEQ_0485, SEQ_0483, SEQ_0482, SEQ_1668, SEQ_0480, SEQ_1579